One subsystem of AGORA2 Enterococcus faecalis TX0309A, a genome-scale metabolic model of Enterococcus faecalis TX0309A, version 2.01: 7 reactions and 8 genes.

reaction | equation | compartment | EC | gene rule | PMID
2-Hydroxy-3-oxoadipate glyoxylate-lyase (carboxylating) | 2-Hydroxy-3-oxoadipate + CO2 <=> 2-Oxoglutarate + glyoxylate + H+ | cytosol | - | HMPREF9506_RS07335 | -
3-Ethylmalate glyoxylate-lyase (CoA-butanoylating) | 3-Ethylmalate + CoA + H+ <=> Butanoyl-CoA + glyoxylate + H2O | cytosol | - | WP_002379209.1 | -
Glyoxylate Oxidase | glyoxylate + H2O + NAD+ => 2 H+ + NADH + oxalate(2-) | cytosol | - | WP_002379222.1 or WP_002357511.1 | -
Glycoaldehyde:CO2 ligase | CO2 + glycolaldehyde => H+ + 3-hydroxypyruvate | cytosol | 4.1.1.40 | HMPREF9506_RS04790 | -
Phosphoglycolate Phosphatase | 2-phosphonatoglycolate(3-) + H2O => glycolate + phosphate | cytosol | 3.1.3.18 | HMPREF9506_RS04445 | -
tartronate semialdehyde reductase irreversible | 2-Hydroxy-3-oxopropanoate + H+ + NADH => D-glycerate + NAD+ | cytosol | - | (HMPREF9506_RS06800 or WP_002356274.1) or (WP_002356274.1 or HMPREF9506_RS06800) | -
tartronate semialdehyde reductase, NADP | 2-Hydroxy-3-oxopropanoate + H+ + NADPH <=> D-glycerate + NADP+ | cytosol | 1.1.1.60 | (WP_002356274.1 or HMPREF9506_RS06800) or (WP_002356274.1 or HMPREF9506_RS06800) | -

Genes: HMPREF9506_RS07335, WP_002379209.1, HMPREF9506_RS04790, WP_002379222.1, WP_002357511.1, HMPREF9506_RS04445, HMPREF9506_RS06800, WP_002356274.1

Subsystem: Glyoxylate and dicarboxylate metabolism